AGORA 1.03 Enterococcus gallinarum EG2: Thiamine metabolism
Organism: Enterococcus gallinarum EG2
4 reactions and 5 genes.

1. thiazole phosphate synthesis
   ATP + L-cysteine + 1-deoxy-D-xylulose 5-phosphate + L-tyrosine => 4-Hydroxy-benzyl alcohol + 4-Methyl-5-(2-phosphoethyl)-thiazole + L-alanine + AMP + CO2 + H2O + H+ + Diphosphate  (cytosol)
   Genes: g.2381.peg.1927 or g.2381.peg.701

2. Thiamin Pyrophosphokinase (Ec 2.7.6.2)
   ATP + Thiamin => AMP + H+ + Thiamine diphosphate  (cytosol)
   Genes: g.2381.peg.1025

3. thiaminase, EC 3.5.99.2
   H2O + Thiamin => 4-Amino-5-hydroxymethyl-2-methylpyrimidine + 4-Methyl-5-(2-hydroxyethyl)-thiazole + H+  (cytosol)
   Genes: g.2381.peg.450

4. thiamine-phosphate kinase, EC 2.7.4.16
   ATP + Thiamin monophosphate => ADP + Thiamine diphosphate  (cytosol)
   Genes: g.2381.peg.1437